# Pyruvate metabolism - Salmonella enterica subsp. enterica serovar Heidelberg 41578
KEGG pathway seeh00620
Organism: Salmonella enterica subsp. enterica serovar Heidelberg 41578 (Prokaryotes > Bacteria > Enterobacteria > Salmonella)
Projected from a reference pathway through KEGG orthologs, so not all of it need apply to this organism.
Class: Metabolism > Carbohydrate metabolism

[Pyruvate oxidation, pyruvate => acetyl-CoA (module M00307, complete in this genome)]
(1) Pyruvate + Thiamin diphosphate => 2-(alpha-Hydroxyethyl)thiamine diphosphate. Pyruvate + Thiamin diphosphate <=> 2-(alpha-Hydroxyethyl)thiamine diphosphate + CO2 (R00014, EC 1.2.4.1). Catalysed by pyruvate dehydrogenase E1 component: aceE (SEEH1578_09800).
(2) 2-(alpha-Hydroxyethyl)thiamine diphosphate + Enzyme N6-(lipoyl)lysine <=> [Dihydrolipoyllysine-residue acetyltransferase] S-acetyldihydrolipoyllysine + Thiamin diphosphate (R03270, EC 1.2.4.1). Catalysed by pyruvate dehydrogenase E1 component: aceE.
(3) [Dihydrolipoyllysine-residue acetyltransferase] S-acetyldihydrolipoyllysine <=> Acetyl-CoA + Enzyme N6-(dihydrolipoyl)lysine. Acetyl-CoA + Enzyme N6-(dihydrolipoyl)lysine <=> CoA + [Dihydrolipoyllysine-residue acetyltransferase] S-acetyldihydrolipoyllysine (R02569, EC 2.3.1.12). Catalysed by pyruvate dehydrogenase E2 component (dihydrolipoyllysine-residue acetyltransferase): aceF (SEEH1578_09805).
- Alternative to steps 1-3: Pyruvate => Acetyl-CoA. Pyruvate + CoA + NAD+ <=> Acetyl-CoA + CO2 + NADH + H+ (R00209, EC 1.2.1.104). Catalysed by pyruvate dehydrogenase E1 component: aceE; dihydrolipoyl dehydrogenase: SEEH1578_09810; pyruvate dehydrogenase E2 component (dihydrolipoyllysine-residue acetyltransferase): aceF. Alternatively: 2 Reduced ferredoxin + Acetyl-CoA + CO2 + 2 H+ <=> 2 Oxidized ferredoxin + Pyruvate + CoA (R01196, EC 1.2.7.1). Catalysed by pyruvate-ferredoxin/flavodoxin oxidoreductase: SEEH1578_17500. Alternatively: Pyruvate + CoA + Oxidized flavodoxin <=> Acetyl-CoA + CO2 + Reduced flavodoxin (R10866, EC 1.2.8.1). Catalysed by pyruvate-ferredoxin/flavodoxin oxidoreductase: SEEH1578_17500.
(4) Enzyme N6-(dihydrolipoyl)lysine <=> Enzyme N6-(lipoyl)lysine. Enzyme N6-(dihydrolipoyl)lysine + NAD+ <=> Enzyme N6-(lipoyl)lysine + NADH + H+ (R07618, EC 1.8.1.4). Catalysed by dihydrolipoyl dehydrogenase: SEEH1578_09810.

[Phosphate acetyltransferase-acetate kinase pathway, acetyl-CoA => acetate (module M00579, complete in this genome)]
(1) Acetyl-CoA <=> Acetyl phosphate. Acetyl-CoA + Orthophosphate <=> CoA + Acetyl phosphate (R00230, EC 2.3.1.8). Catalysed by phosphotransacetylase: eutD (SEEH1578_21650); phosphate acetyltransferase: SEEH1578_20960.
(2) Acetyl phosphate <=> Acetate. ATP + Acetate <=> ADP + Acetyl phosphate (R00315, EC 2.7.2.1). Catalysed by acetate kinase: SEEH1578_20955.

[CAM (Crassulacean acid metabolism), dark (module M00168, complete in this genome)]
(1) Phosphoenolpyruvate + CO2 => Oxaloacetate. Orthophosphate + Oxaloacetate <=> H2O + Phosphoenolpyruvate + CO2 (R00345, EC 4.1.1.31). Catalysed by phosphoenolpyruvate carboxylase: SEEH1578_06840.
(2) Oxaloacetate <=> (S)-Malate. (S)-Malate + NAD+ <=> Oxaloacetate + NADH + H+ (R00342, EC 1.1.1.37). Catalysed by malate dehydrogenase: SEEH1578_02895.

[Further reactions]
- (S)-Malate <=> Pyruvate + CO2. (S)-Malate + NADP+ <=> Pyruvate + CO2 + NADPH + H+ (R00216, EC 1.1.1.40). Catalysed by malate dehydrogenase (oxaloacetate-decarboxylating)(NADP+): SEEH1578_21675.
- Pyruvate <=> Phosphoenolpyruvate. ATP + Pyruvate + H2O <=> AMP + Phosphoenolpyruvate + Orthophosphate (R00199, EC 2.7.9.2). Catalysed by pyruvate, water dikinase: SEEH1578_15975.
- Phosphoenolpyruvate => Pyruvate. ATP + Pyruvate <=> ADP + Phosphoenolpyruvate (R00200, EC 2.7.1.40). Catalysed by pyruvate kinase: SEEH1578_16120, SEEH1578_18750.
- Acetyl phosphate => Acetate. Acetyl phosphate + H2O <=> Acetate + Orthophosphate (R00317, EC 3.6.1.7). Catalysed by acylphosphatase: SEEH1578_14655.
- Acetyl-CoA + Formate <=> Pyruvate. Acetyl-CoA + Formate <=> CoA + Pyruvate (R00212, EC 2.3.1.54). Catalysed by formate C-acetyltransferase: SEEH1578_02350, SEEH1578_14065.
- Acetate <=> Acetyl adenylate. ATP + Acetate <=> Diphosphate + Acetyl adenylate (R00316, EC 6.2.1.1). Catalysed by acetyl-CoA synthetase: SEEH1578_07545.
- Acetyl adenylate <=> Acetyl-CoA. Acetyl adenylate + CoA <=> AMP + Acetyl-CoA (R00236, EC 6.2.1.1). Catalysed by acetyl-CoA synthetase: SEEH1578_07545.
- Acetyl-CoA => Acetoacetyl-CoA. 2 Acetyl-CoA <=> CoA + Acetoacetyl-CoA (R00238, EC 2.3.1.9). Catalysed by acetyl-CoA C-acetyltransferase: SEEH1578_01150.
- Acetyl-CoA => (S)-Malate. (S)-Malate + CoA <=> Acetyl-CoA + H2O + Glyoxylate (R00472, EC 2.3.3.9). Catalysed by malate synthase: SEEH1578_07075.
- (S)-Malate <=> Pyruvate. (S)-Malate + NAD+ <=> Pyruvate + CO2 + NADH + H+ (R00214, EC 1.1.1.38). Catalysed by malate dehydrogenase (oxaloacetate-decarboxylating): SEEH1578_17070.
- Pyruvate => Acetate. Pyruvate + Ubiquinone + H2O <=> Acetate + Ubiquinol + CO2 (R03145, EC 1.2.5.1). Catalysed by pyruvate dehydrogenase (quinone): SEEH1578_13885.
- Acetyl-CoA => Malonyl-CoA. ATP + Acetyl-CoA + HCO3- <=> ADP + Orthophosphate + Malonyl-CoA (R00742, EC 6.4.1.2). Catalysed by acetyl-CoA carboxylase, biotin carboxylase subunit: SEEH1578_03000; acetyl-CoA carboxylase carboxyl transferase subunit alpha: SEEH1578_10280; acetyl-CoA carboxylase carboxyl transferase subunit beta: SEEH1578_21105; acetyl-CoA carboxylase biotin carboxyl carrier protein: SEEH1578_02995.
- Acetyl-CoA => alpha-Isopropylmalate. alpha-Isopropylmalate + CoA <=> Acetyl-CoA + 3-Methyl-2-oxobutanoic acid + H2O (R01213, EC 2.3.3.13). Catalysed by 2-isopropylmalate synthase: SEEH1578_09595.
- Pyruvate <=> (R)-Lactate. (R)-Lactate + Quinone <=> Pyruvate + Hydroquinone (R11591, EC 1.1.5.12). Catalysed by D-lactate dehydrogenase (quinone): SEEH1578_20110.
- (R)-Lactate <=> Pyruvate. (R)-Lactate + NAD+ <=> Pyruvate + NADH + H+ (R00704, EC 1.1.1.28). Catalysed by D-lactate dehydrogenase (quinone): SEEH1578_20110; D-lactate dehydrogenase: SEEH1578_17485.
- Oxaloacetate <=> Phosphoenolpyruvate. ATP + Oxaloacetate <=> ADP + Phosphoenolpyruvate + CO2 (R00341, EC 4.1.1.49). Catalysed by phosphoenolpyruvate carboxykinase (ATP): SEEH1578_03580.
- Phosphoenolpyruvate => Pyruvate. Nucleoside triphosphate + Pyruvate <=> NDP + Phosphoenolpyruvate (R02320, EC 2.7.1.40). Catalysed by pyruvate kinase: SEEH1578_16120, SEEH1578_18750.
- Oxaloacetate => Pyruvate. Oxaloacetate + 2 Sodium cation <=> Pyruvate + CO2 + 2 Sodium cation (R12212, EC 7.2.4.2). Catalysed by oxaloacetate decarboxylase (Na+ extruding) subunit alpha: SEEH1578_02860, SEEH1578_09310, SEEH1578_13225; oxaloacetate decarboxylase (Na+ extruding) subunit gamma: SEEH1578_02865, SEEH1578_09315, SEEH1578_13215; carboxybiotin decarboxylase: SEEH1578_02855, SEEH1578_09305, SEEH1578_13230.
- (S)-Malate <=> Fumarate. (S)-Malate <=> Fumarate + H2O (R01082, EC 4.2.1.2). Catalysed by fumarate hydratase D: SEEH1578_16175; fumarate hydratase, class I: SEEH1578_07680, SEEH1578_16560; fumarate hydratase subunit alpha: SEEH1578_13195; fumarate hydratase subunit beta: SEEH1578_13190; fumarate hydratase, class II: fumC (SEEH1578_16565).
- Fumarate => Succinate. Quinone + Succinate <=> Hydroquinone + Fumarate (R02164, EC 1.3.5.1). Catalysed by succinate dehydrogenase flavoprotein subunit: SEEH1578_07900; succinate dehydrogenase iron-sulfur subunit: SEEH1578_07895; succinate dehydrogenase subunit C: SEEH1578_07890; succinate dehydrogenase subunit D: SEEH1578_07885.
- (S)-Lactate => Pyruvate. (S)-Lactate + 2 Ferricytochrome c <=> Pyruvate + 2 Ferrocytochrome c + 2 H+ (R00196, EC 1.1.2.3). Catalysed by L-lactate dehydrogenase (cytochrome): lldD (SEEH1578_04555).
- Ethanol <=> Acetaldehyde. Ethanol + NADP+ <=> Acetaldehyde + NADPH + H+ (R00746, EC 1.1.1.2). Catalysed by alcohol/geraniol dehydrogenase (NADP+): SEEH1578_08495.
- Acetaldehyde <=> Acetyl-CoA. Acetaldehyde + CoA + NAD+ <=> Acetyl-CoA + NADH + H+ (R00228, EC 1.2.1.10). Catalysed by aldehyde dehydrogenase: SEEH1578_21635; acetaldehyde dehydrogenase / alcohol dehydrogenase: SEEH1578_18010.
- Acetaldehyde <=> Acetate. Acetaldehyde + NADP+ + H2O <=> Acetate + NADPH + H+ (R00711, EC 1.2.1.-). Catalysed by aldehyde dehydrogenase: SEEH1578_04485.
- Ethanol <=> Acetaldehyde. Ethanol + NAD+ <=> Acetaldehyde + NADH + H+ (R00754, EC 1.1.1.1). Catalysed by S-(hydroxymethyl)glutathione dehydrogenase / alcohol dehydrogenase: SEEH1578_17380; alcohol dehydrogenase: SEEH1578_21625; acetaldehyde dehydrogenase / alcohol dehydrogenase: SEEH1578_18010; alcohol dehydrogenase, propanol-preferring: SEEH1578_17075; alcohol dehydrogenase: SEEH1578_06260.
- (R)-S-Lactoylglutathione => (R)-Lactate. (R)-S-Lactoylglutathione + H2O <=> Glutathione + (R)-Lactate (R01736, EC 3.1.2.6). Catalysed by hydroxyacylglutathione hydrolase: SEEH1578_10395, SEEH1578_14185.
- (R)-Lactaldehyde <=> Methylglyoxal. (R)-Lactaldehyde + NAD+ <=> Methylglyoxal + NADH + H+ (R02527, EC 1.1.1.79). Catalysed by glyoxylate/hydroxypyruvate reductase: ghrA (SEEH1578_14905).
- (R)-S-Lactoylglutathione <=> Methylglyoxal. (R)-S-Lactoylglutathione <=> Glutathione + Methylglyoxal (R02530, EC 4.4.1.5). Catalysed by lactoylglutathione lyase: SEEH1578_16405.

[Other genes on the map]
- SEEH1578_04315: bifunctional glyoxylate/hydroxypyruvate reductase B [K00090; EC 1.1.1.79, 1.1.1.81, 1.1.1.215]

[Modules complete in this genome]
- Phosphate acetyltransferase-acetate kinase pathway, acetyl-CoA => acetate (M00579)
- CAM (Crassulacean acid metabolism), dark (M00168)
- Pyruvate oxidation, pyruvate => acetyl-CoA (M00307)
